82135.84 (emmamglass/bacterialvaginosis_interactions): Sphingolipid metabolism
Organism: Fannyhessea vaginae
4 reactions and 1 gene.
The model file names no subsystems; reactions are grouped by the subsystem or pathway that their identifiers have in BiGG, VMH, KEGG or MetaCyc, so a group may be only a fragment of its pathway.
The model names genes by KEGG entries, such as vir:X953_15095. These are probably homologs, not this organism's own genes.

reaction | equation | compartment | EC | gene rule | PMID
Sulfatide sulfohydrolase | Sulfatide + H2O ⇌ Sulfate + Cerebroside + H+ | cytosol | 3.1.6.1, 3.1.6.8 | vir:X953_15095 | -
ATP:sphinganine 1-phosphotransferase | Sphinganine + ATP ⇌ Sphinganine 1-phosphate + ADP + H+ | cytosol | 2.7.1.91 | - | -
Sphinganine:NADP+ 3-oxidoreductase | NADP + Sphinganine ⇌ 3-Dehydrosphinganine + NADPH + H+ | cytosol | 1.1.1.102 | - | -
Palmitoyl-CoA:L-serine C-palmitoyltransferase (decarboxylating) | L-Serine + H+ + Palmitoyl-CoA ⇌ 3-Dehydrosphinganine + CoA + CO2 | cytosol | 2.3.1.50 | - | -